Methane metabolism in Bacteroidales bacterium UBA1217
Subsystem of 1950396.0 (lanl/friendlyNets), a genome-scale metabolic model of Bacteroidales bacterium UBA1217. It holds 4 reactions and 5 genes.
The model file names no subsystems; reactions are grouped by the subsystem or pathway that their identifiers have in BiGG, VMH, KEGG or MetaCyc, so a group may be only a fragment of its pathway.

reaction | equation | compartment | EC | gene rule | PMID
ATP:D-fructose-6-phosphate 1-phosphotransferase | D-fructose-6-phosphate + ATP => D-fructose-1,6-bisphosphate + ADP + H+ | cytosol | 2.7.1.11 | MDA3823722.1 or MDA3821417.1 or MDA3822058.1 | -
D-fructose-1,6-bisphosphate D-glyceraldehyde-3-phosphate-lyase (glycerone-phosphate-forming) | D-fructose-1,6-bisphosphate <=> Glycerone-phosphate + Glyceraldehyde3-phosphate | cytosol | 4.1.2.13 | MDA3823259.1 | -
(2R)-O-phospho-3-sulfolactate sulfo-lyase | Phosphoenolpyruvate + Sulfite => (2R)-Phosphosulfolactate | cytosol | 4.4.1.19 | MDA3821721.1 | -
S-(hydroxymethyl)glutathione synthase | Formaldehyde + GSH <=> S-(Hydroxymethyl)glutathione | cytosol | 4.4.1.22 | - | -

Genes: MDA3823722.1, MDA3821417.1, MDA3822058.1, MDA3823259.1, MDA3821721.1